A KEGG organism pathway
Organism: Cereibacter sphaeroides ATCC 17029 (Prokaryotes > Bacteria > Alphaproteobacteria > Cereibacter)
Derived from the reference map by orthology, which does not show that the pathway is active here.

Reaction sequence 1:
1) Phosphoenolpyruvate + D-Erythrose 4-phosphate => 2-Dehydro-3-deoxy-D-arabino-heptonate 7-phosphate. Phosphoenolpyruvate + D-Erythrose 4-phosphate + H2O <=> 2-Dehydro-3-deoxy-D-arabino-heptonate 7-phosphate + Orthophosphate (R01826, EC 2.5.1.54). Catalysed by 3-deoxy-7-phosphoheptulonate synthase: Rsph17029_1566.
2) 2-Dehydro-3-deoxy-D-arabino-heptonate 7-phosphate => 3-Dehydroquinate. 2-Dehydro-3-deoxy-D-arabino-heptonate 7-phosphate <=> 3-Dehydroquinate + Orthophosphate (R03083, EC 4.2.3.4). Catalysed by 3-dehydroquinate synthase: Rsph17029_1478.
3) 3-Dehydroquinate <=> 3-Dehydroshikimate. 3-Dehydroquinate <=> 3-Dehydroshikimate + H2O (R03084, EC 4.2.1.10). Catalysed by 3-dehydroquinate dehydratase II: Rsph17029_3022.
4) 3-Dehydroshikimate <=> Shikimate. Shikimate + NADP+ <=> 3-Dehydroshikimate + NADPH + H+ (R02413, EC 1.1.1.25). Catalysed by shikimate dehydrogenase: Rsph17029_2895.
5) Shikimate => Shikimate 3-phosphate. ATP + Shikimate <=> ADP + Shikimate 3-phosphate (R02412, EC 2.7.1.71). Catalysed by shikimate kinase: Rsph17029_1479.
6) Shikimate 3-phosphate <=> 5-O-(1-Carboxyvinyl)-3-phosphoshikimate. Phosphoenolpyruvate + Shikimate 3-phosphate <=> Orthophosphate + 5-O-(1-Carboxyvinyl)-3-phosphoshikimate (R03460, EC 2.5.1.19). Catalysed by 3-phosphoshikimate 1-carboxyvinyltransferase: Rsph17029_3277.
7) 5-O-(1-Carboxyvinyl)-3-phosphoshikimate => Chorismate. 5-O-(1-Carboxyvinyl)-3-phosphoshikimate <=> Chorismate + Orthophosphate (R01714, EC 4.2.3.5). Catalysed by chorismate synthase: Rsph17029_0057.

Reaction sequence 2:
1) Chorismate => Anthranilate. Chorismate + Ammonia <=> Anthranilate + Pyruvate + H2O (R00985, EC 4.1.3.27). Catalysed by anthranilate synthase component I: Rsph17029_0714; anthranilate synthase component II: Rsph17029_0712. Alternatively: Chorismate + L-Glutamine <=> Anthranilate + Pyruvate + L-Glutamate (R00986, EC 4.1.3.27). Catalysed by anthranilate synthase component I: Rsph17029_0714; anthranilate synthase component II: Rsph17029_0712.
2) Anthranilate <=> N-(5-Phospho-D-ribosyl)anthranilate. N-(5-Phospho-D-ribosyl)anthranilate + Diphosphate <=> Anthranilate + 5-Phospho-alpha-D-ribose 1-diphosphate (R01073, EC 2.4.2.18). Catalysed by anthranilate phosphoribosyltransferase: Rsph17029_0711.
3) N-(5-Phospho-D-ribosyl)anthranilate <=> 1-(2-Carboxyphenylamino)-1-deoxy-D-ribulose 5-phosphate (R03509, EC 5.3.1.24). Catalysed by phosphoribosylanthranilate isomerase: Rsph17029_3272.
4) 1-(2-Carboxyphenylamino)-1-deoxy-D-ribulose 5-phosphate <=> Indoleglycerol phosphate. 1-(2-Carboxyphenylamino)-1-deoxy-D-ribulose 5-phosphate <=> Indoleglycerol phosphate + CO2 + H2O (R03508, EC 4.1.1.48). Catalysed by indole-3-glycerol phosphate synthase: Rsph17029_0710.
5) Indoleglycerol phosphate <=> L-Tryptophan. L-Serine + Indoleglycerol phosphate <=> L-Tryptophan + D-Glyceraldehyde 3-phosphate + H2O (R02722, EC 4.2.1.20). Catalysed by tryptophan synthase alpha chain: Rsph17029_2489; tryptophan synthase beta chain: Rsph17029_0165, Rsph17029_3270.

Reaction sequence 3:
1) Chorismate <=> Prephenate (R01715, EC 5.4.99.5). Catalysed by chorismate mutase: Rsph17029_2710.
2) Prephenate => Phenylpyruvate. Prephenate <=> Phenylpyruvate + H2O + CO2 (R01373, EC 4.2.1.51). Catalysed by prephenate dehydratase: Rsph17029_2361.
3) Phenylpyruvate <=> L-Phenylalanine. L-Phenylalanine + 2-Oxoglutarate <=> Phenylpyruvate + L-Glutamate (R00694, EC 2.6.1.1, 2.6.1.57, 2.6.1.9). Catalysed by aspartate aminotransferase: Rsph17029_2422, Rsph17029_3084; histidinol-phosphate aminotransferase: Rsph17029_0694, Rsph17029_0959; aromatic-amino-acid transaminase: Rsph17029_2545.

Reaction sequence 4:
1) Chorismate <=> Prephenate. Reaction R01715 (Rsph17029_2710), as in step 1 of reaction sequence 3.
2) Prephenate => L-Arogenate. Oxaloacetate + L-Arogenate <=> L-Aspartate + Prephenate (R01731, EC 2.6.1.57). Catalysed by aromatic-amino-acid transaminase: Rsph17029_2545.
3) L-Arogenate => L-Tyrosine. L-Arogenate + NAD+ <=> L-Tyrosine + CO2 + NADH + H+ (R00732, EC 1.3.1.43). Catalysed by cyclohexadieny/prephenate dehydrogenase: Rsph17029_0960.

Reaction sequence 5:
1) Chorismate <=> Prephenate. Reaction R01715 (Rsph17029_2710), as in step 1 of reaction sequence 3.
2) Prephenate <=> 3-(4-Hydroxyphenyl)pyruvate. Prephenate + NAD+ <=> 3-(4-Hydroxyphenyl)pyruvate + CO2 + NADH + H+ (R01728, EC 1.3.1.12). Catalysed by cyclohexadieny/prephenate dehydrogenase: Rsph17029_0960.
3) 3-(4-Hydroxyphenyl)pyruvate <=> L-Tyrosine. L-Tyrosine + 2-Oxoglutarate <=> 3-(4-Hydroxyphenyl)pyruvate + L-Glutamate (R00734, EC 2.6.1.1, 2.6.1.57, 2.6.1.9). Catalysed by aspartate aminotransferase: Rsph17029_2422, Rsph17029_3084; histidinol-phosphate aminotransferase: Rsph17029_0694, Rsph17029_0959; aromatic-amino-acid transaminase: Rsph17029_2545.

Further reactions:
L-Arogenate => L-Phenylalanine. L-Arogenate <=> L-Phenylalanine + H2O + CO2 (R00691, EC 4.2.1.51). Catalysed by prephenate dehydratase: Rsph17029_2361.
Indoleglycerol phosphate <=> Indole. Indoleglycerol phosphate <=> Indole + D-Glyceraldehyde 3-phosphate (R02340, EC 4.2.1.20). Catalysed by tryptophan synthase alpha chain: Rsph17029_2489; tryptophan synthase beta chain: Rsph17029_0165, Rsph17029_3270.
Indole => L-Tryptophan. L-Serine + Indole <=> L-Tryptophan + H2O (R00674, EC 4.2.1.20). Catalysed by tryptophan synthase alpha chain: Rsph17029_2489; tryptophan synthase beta chain: Rsph17029_0165, Rsph17029_3270.

This pathway is Phenylalanine, tyrosine and tryptophan biosynthesis - Cereibacter sphaeroides ATCC 17029.
KEGG pathway rsh00400
Class: Metabolism > Amino acid metabolism

Modules complete in this genome:
Shikimate pathway, phosphoenolpyruvate + erythrose-4P => chorismate (M00022)
Tryptophan biosynthesis, chorismate => tryptophan (M00023)
Phenylalanine biosynthesis, chorismate => phenylpyruvate => phenylalanine (M00024)
Tyrosine biosynthesis, chorismate => arogenate => tyrosine (M00040)
